AGORA2 Salmonella enterica subsp enterica serovar Enteritidis str CDC 2010K 1565: Ubiquinone and other terpenoid-quinone biosynthesis
Organism: Salmonella enterica subsp enterica serovar Enteritidis str CDC 2010K 1565
23 reactions and 18 genes.

- 2-Octaprenyl-3-methyl-6-methoxy-1,4-benzoquinone + NADPH + O2 -> H2O + NADP+ + 2-Octaprenyl-3-methyl-5-hydroxy-6-methoxy-1,4-benzoquinone in the cytosol. oxidoreductase (EC 1.14.13.-), encoded by 886719.3.2306_16.peg or 886719.3.4629_16.peg. MetaNetX MNXR60025.
- S-Adenosyl-L-methionine + 2-Octaprenyl-3-methyl-5-hydroxy-6-methoxy-1,4-benzoquinone <-> S-Adenosyl-L-homocysteine + Ubiquinone-8 in the cytosol. 3-demethylubiquinone-9 3-o-methyltransferase (EC 2.1.1.64), encoded by 886719.3.1106_11.peg or 886719.3.1106_11.peg or 886719.3.3227_11.peg or 886719.3.3227_11.peg. MetaNetX MNXR85363.
- 2-Demethylmenaquinone 8 + S-Adenosyl-L-methionine <-> S-Adenosyl-L-homocysteine + H+ + Menaquinone 8 in the cytosol. S-adenosylmethione:2-demthylmenaquinone methyltransferase (menaquinone 8), encoded by 886719.3.4648.peg. MetaNetX MNXR68360.
- 2-Demethylmenaquinol 8 + S-Adenosyl-L-methionine -> S-Adenosyl-L-homocysteine + H+ + Menaquinol 8 in the cytosol. S-adenosylmethione:2-demthylmenaquinole methyltransferase (menaquinone 8) (EC 2.1.1.163), no gene assigned. MetaNetX MNXR710.
- chorismate -> 4-hydroxybenzoate + Pyruvate in the cytosol. Chorismate pyruvate lyase (EC 4.1.3.40), encoded by 886719.3.3152_1.peg. MetaNetX MNXR1161.
- 4-hydroxybenzoate + all-trans-Octaprenyl diphosphate -> 3-Octaprenyl-4-hydroxybenzoate + Diphosphate in the cytosol. Hydroxybenzoate octaprenyltransferase (EC 2.5.1.39), encoded by 886719.3.3151_4.peg. MetaNetX MNXR55621.
- 3-Octaprenyl-4-hydroxybenzoate + H+ -> 2-Octaprenylphenol + CO2 in the cytosol. Octaprenyl-hydroxybenzoate decarboxylase (EC 4.1.1.-), encoded by 886719.3.4640_6.peg. MetaNetX MNXR3978.
- 2-Octaprenylphenol + 2 ATP + 3 H2O + NAD+ -> 2-Octaprenyl-6-hydroxyphenol + 2 ADP + 3 H+ + NADH + 2 phosphate in the cytosol. 2-Octaprenylphenol hydroxylase (anaerobic), no gene assigned. MetaNetX MNXR3981.
- 2-Octaprenyl-6-hydroxyphenol + S-Adenosyl-L-methionine -> 2-Octaprenyl-6-methoxyphenol + S-Adenosyl-L-homocysteine + H+ in the cytosol. 2-octaprenyl-6-hydroxyphenol methylase (EC 2.1.1.222, 2.1.1.64), encoded by 886719.3.1106_11.peg or 886719.3.1106_11.peg or 886719.3.3227_11.peg or 886719.3.3227_11.peg. MetaNetX MNXR3953.
- 2-Octaprenyl-6-methoxyphenol + O2 -> 2-Octaprenyl-6-methoxy-1,4-benzoquinone + H2O in the cytosol. 2-octaprenyl-6-methoxyphenol hydroxylase (EC 1.14.13.-), encoded by 886719.3.2308.peg. MetaNetX MNXR80794.
- 2-Octaprenyl-6-methoxyphenol + 2 ATP + 3 H2O + NAD+ -> 2-Octaprenyl-6-methoxy-1,4-benzoquinol + 2 ADP + 3 H+ + NADH + 2 phosphate in the cytosol. 2-octaprenyl-6-methoxyphenol hydroxylase (anaerobic) (EC 1.14.13.-), no gene assigned.
- 2-Octaprenyl-6-methoxy-1,4-benzoquinol + S-Adenosyl-L-methionine -> 2-Octaprenyl-3-methyl-6-methoxy- 1,4-benzoquinol + S-Adenosyl-L-homocysteine + H+ in the cytosol. 2-Octaprenyl-6-methoxy-benzoquinol methylase (EC 2.1.1.201), no gene assigned. MetaNetX MNXR69584.
- 2-Octaprenyl-3-methyl-6-methoxy- 1,4-benzoquinol + 2 ATP + 3 H2O + NAD+ -> 2-Octaprenyl-3-methyl-5-hydroxy-6-methoxy-1,4-benzoquinol + 2 ADP + 3 H+ + NADH + 2 phosphate in the cytosol. 2-Octaprenyl-3-methyl-6-methoxy-1,4-benzoquinol hydroxylase (anaerobic) (EC 1.14.13.-), no gene assigned. MetaNetX MNXR69587.
- 2-Octaprenyl-3-methyl-5-hydroxy-6-methoxy-1,4-benzoquinol + S-Adenosyl-L-methionine -> S-Adenosyl-L-homocysteine + H+ + Ubiquinol-8 in the cytosol. 3-Dimethylubiquinonol 3-methyltransferase (EC 2.1.1.64), no gene assigned. MetaNetX MNXR1632.
- chorismate <-> Isochorismate in the cytosol. isochorismate synthase (EC 5.4.99.6), encoded by 886719.3.1072.peg. MetaNetX MNXR3070.
- 2-Oxoglutarate + H+ + Isochorismate -> 2-Succinyl-5-enolpyruvyl-6-hydroxy-3-cyclohexene-1-carboxylate + CO2 in the cytosol. 2-succinyl-5-enolpyruvyl-6-hydroxy-3-cyclohexene-1-carboxylic-acid synthase (EC 2.2.1.9), encoded by 886719.3.1073.peg. MetaNetX MNXR57284.
- 2-Succinyl-5-enolpyruvyl-6-hydroxy-3-cyclohexene-1-carboxylate -> 2-Succinyl-6-hydroxy-2,4-cyclohexadiene-1-carboxylate + Pyruvate in the cytosol. 2-succinyl-6-hydroxy-2,4-cyclohexadiene-1-carboxylate synthase (EC 4.2.99.20), encoded by 886719.3.1074.peg. MetaNetX MNXR57288.
- 2-Succinyl-6-hydroxy-2,4-cyclohexadiene-1-carboxylate -> H2O + o-Succinylbenzoate in the cytosol. O-succinylbenzoate-CoA synthase (EC 4.2.1.-), encoded by 886719.3.1076.peg. MetaNetX MNXR4945.
- ATP + CoA + o-Succinylbenzoate -> AMP + Diphosphate + O-Succinylbenzoyl-CoA in the cytosol. o-succinylbenzoate-CoA ligase (EC 6.2.1.26), encoded by 886719.3.1077.peg. MetaNetX MNXR4944.
- H+ + O-Succinylbenzoyl-CoA -> 1,4-Dihydroxy-2-naphthoyl-CoA + H2O in the cytosol. 1,4-dihydroxy-2-naphthoyl-CoA synthase, encoded by SEEE1565_RS28970.
- 1,4-Dihydroxy-2-naphthoyl-CoA + H2O -> CoA + 1,4-Dihydroxy-2-naphthoate + H+ in the cytosol. 1,4-dihydroxy-2-naphthoyl-CoA hydrolase, encoded by 886719.3.2844.peg.
- 1,4-Dihydroxy-2-naphthoate + all-trans-Octaprenyl diphosphate -> 2-Demethylmenaquinone 8 + CO2 + H+ + Diphosphate in the cytosol. 1,4-dihydroxy-2-naphthoate octaprenyltransferase, encoded by 886719.3.845.peg.
- O-Succinylbenzoyl-CoA -> CoA + 1,4-Dihydroxy-2-naphthoate in the cytosol. naphthoate synthase (EC 4.1.3.36), encoded by 886719.3.1075.peg. MetaNetX MNXR3857.

Genes: 886719.3.2306_16.peg, 886719.3.4629_16.peg, 886719.3.2308.peg, 886719.3.4648.peg, 886719.3.3152_1.peg, 886719.3.845.peg, SEEE1565_RS28970, 886719.3.1106_11.peg, 886719.3.3227_11.peg, 886719.3.3151_4.peg, 886719.3.1072.peg, 886719.3.2844.peg, 886719.3.1075.peg, 886719.3.4640_6.peg, 886719.3.1073.peg, 886719.3.1074.peg, 886719.3.1077.peg, 886719.3.1076.peg